AGORA2 Escherichia coli MS 116 1: Vitamin B12 metabolism
Organism: Escherichia coli MS 116 1
21 reactions and 14 genes.

1. adenosylcobinamide amidohydrolase (ADCOBASr), EC 3.5.1.90
   adenosyl-cobyric acid + 1-Aminopropan-2-ol <=> Adenosyl cobinamide + H2O  (cytosol)
   Genes: WP_001300506.1
   MetaNetX MNXR81558

2. Adenosyl cobinamide kinase (ADOCBIK), EC 2.7.1.156
   Adenosyl cobinamide + ATP => Adenosyl cobinamide phosphate + ADP + H+  (cytosol)
   Genes: HMPREF9541_RS01435 or (HMPREF9541_RS08300 or WP_000951856.1)
   MetaNetX MNXR81559

3. Adenosyl cobinamide phosphate guanyltransferase (ACBIPGT), EC 2.7.1.156
   Adenosyl cobinamide phosphate + GTP + H+ => Adenosine-GDP-cobinamide + Diphosphate  (cytosol)
   Genes: 749538.3.4627_35.peg
   MetaNetX MNXR356

4. Adenosylcobalamin 5-phosphate synthase (ADOCBLS), EC 3.1.3.73
   Adenosine-GDP-cobinamide + N1-(alpha-D-ribosyl)-5,6-dimethylbenzimidazole => Adenosylcobalamin + GMP + H+  (cytosol)
   Genes: 749538.3.4626_37.peg
   MetaNetX MNXR81563

5. cob(I)alamin adenosyltransferase (CBLAT), EC 2.5.1.17
   ATP + Cob(I)alamin + H+ <=> Adenosylcobalamin + triphosphate(5-)  (cytosol)
   MetaNetX MNXR81874

6. Cobinamide adenyltransferase (CBIAT), EC 2.5.1.17
   ATP + Cobinamide + H+ <=> Adenosyl cobinamide + triphosphate(5-)  (cytosol)
   Genes: HMPREF9541_RS00250
   MetaNetX MNXR81868

7. Adenosyl cobinamide kinase (GTP) (ADOCBIK2), EC 2.7.1.156
   Adenosyl cobinamide + GTP => Adenosyl cobinamide phosphate + GDP + H+  (cytosol)
   Genes: HMPREF9541_RS01435 or (HMPREF9541_RS08300 or WP_000951856.1)
   MetaNetX MNXR85460

8. adenosylcobinamide-phosphate synthase (ADCPS1), EC 6.3.1.10
   adenosyl-cobyric acid + 1-Aminopropan-2-ol + ATP => Adenosyl cobinamide + ADP + H+ + phosphate  (cytosol)
   Genes: 749538.3.2097.peg
   MetaNetX MNXR81553

9. adenosylcobinamide-phosphate synthase (ADCPS2), EC 6.3.1.10
   adenosyl-cobyric acid + D-1-Aminopropan-2-ol O-phosphate + ATP => Adenosyl cobinamide phosphate + ADP + H+ + phosphate  (cytosol)
   Genes: 749538.3.2097.peg
   MetaNetX MNXR469

10. precorrin-4 C11-methyltransferase (CPC4MT), EC 2.1.1.133
   S-Adenosyl-L-methionine + cobalt-precorrin 4 => S-Adenosyl-L-homocysteine + cobalt-precorrin 5 + H+  (cytosol)
   MetaNetX MNXR68568

11. S adenosyl L methionine precorrin 1 C methyltransferase (P1CM)
   S-Adenosyl-L-methionine + Precorrin 1 <=> S-Adenosyl-L-homocysteine + dihydrosirohydrochlorin  (cytosol)
   Genes: HMPREF9541_RS20040
   MetaNetX MNXR6043

12. S adenosyl L methionine uroporphyrinogen III C methyltransferase (UPP3MT3)
   S-Adenosyl-L-methionine + Uroporphyrinogen III <=> S-Adenosyl-L-homocysteine + H+ + Precorrin 1  (cytosol)
   Genes: HMPREF9541_RS20040
   MetaNetX MNXR5475

13. sirohydrochlorin dehydrogenase (NAD) (SHCHD2), EC 1.3.1.76, 2.1.1.107
   dihydrosirohydrochlorin + NAD+ => H+ + NADH + sirohydrochlorin  (cytosol)
   Genes: 749538.3.494_1.peg or 749538.3.494_1.peg
   MetaNetX MNXR69898

14. sirohydrochlorin ferrochelatase (SHCHF), EC 2.1.1.107, 1.3.1.76, 4.99.1.4
   Fe2+ + sirohydrochlorin => 3 H+ + Siroheme  (cytosol)
   Genes: HMPREF9541_RS20040
   MetaNetX MNXR69900

15. precorrin-5 C1-methyltransferase (CPC5MT), EC 2.1.1.-
   S-Adenosyl-L-methionine + cobalt-precorrin 5 + H2O => Acetaldehyde + S-Adenosyl-L-homocysteine + cobalt-precorrin 6 + H+  (cytosol)
   MetaNetX MNXR68569

16. Oxygen Independent coproporphyrinogen-III oxidase (CPPPGO2), EC 1.3.99.22
   2 S-Adenosyl-L-methionine + Coproporphyrinogen III => 2 CO2 + 2 5-Deoxyadenosine + 2 L-methionine + Protoporphyrinogen IX  (cytosol)
   Genes: HMPREF9541_RS15070
   MetaNetX MNXR1273

17. protoporphyrinogen oxidase (anaerobic) (PPPGO3), EC 1.3.3.4
   3 Fumarate + Protoporphyrinogen IX => Protoporphyrin + 3 Succinate  (cytosol)
   Genes: HMPREF9541_RS06445
   MetaNetX MNXR69778

18. cob(II)yrinic acid a,c-diamide reductase (CYRDAR), EC 1.16.8.1
   2 Cob(II)yrinate a,c diamide + NADH => 2 Cob(I)yrinate a,c diamide + H+ + NAD+  (cytosol)
   MetaNetX MNXR71302

19. cob(I)yrinic acid a,c-diamide adenosyltransferase (CYRDAAT), EC 2.5.1.17
   ATP + Cob(I)yrinate a,c diamide + H+ => Adenosyl cobyrinate diamide + triphosphate(5-)  (cytosol)
   Genes: 749538.3.4938_31.peg
   MetaNetX MNXR82082

20. L threonine kinase (LTHRK), EC 2.7.1.177
   ATP + L-threonine => ADP + H+ + L-Threonine O-3-phosphate  (cytosol)
   MetaNetX MNXR27465

21. alpha-ribazole 5-phosphate phosphatase (RZ5PP), EC 3.1.3.-
   N1-(5-Phospho-alpha-D-ribosyl)-5,6-dimethylbenzimidazole + H2O => phosphate + N1-(alpha-D-ribosyl)-5,6-dimethylbenzimidazole  (cytosol)
   Genes: HMPREF9541_RS03450
   MetaNetX MNXR4671